Vitamin B6 metabolism in Escherichia coli KTE167
Subsystem of AGORA2 Escherichia coli KTE167, a genome-scale metabolic model of Escherichia coli KTE167, version 2.01. It holds 15 reactions and 23 genes.

reaction | equation | compartment | EC | gene rule | PMID
E4PD: Erythrose 4-phosphate dehydrogenase | D-Erythrose 4-phosphate + H2O + NAD+ ⇌ 4-Phospho-D-erythronate + 2 H+ + NADH | cytosol | 1.2.1.72 | 1169398.3.1279.peg | -
PERD: Erythronate 4-phosphate (4per) dehydrogenase | 4-Phospho-D-erythronate + NAD+ ⇌ H+ + NADH + 2-Oxo-3-hydroxy-4-phosphobutanoate | cytosol | 1.1.1.290 | 1169398.3.2325_3.peg or 1169398.3.2775_4.peg or 1169398.3.925_4.peg | -
OHPBAT: O-Phospho-4-hydroxy-L-threonine:2-oxoglutarate aminotransferase | L-glutamate + 2-Oxo-3-hydroxy-4-phosphobutanoate ⇌ 2-Oxoglutarate + O-Phospho-4-hydroxy-L-threonine | cytosol | 2.6.1.52 | 1169398.3.809.peg | -
4HTHRS: 4-Hydroxy-L-threonine synthase | H2O + O-Phospho-4-hydroxy-L-threonine → 4-Hydroxy-L-threonine + phosphate | cytosol | 4.2.3.1 | WP_000781042.1 or WKM_RS00925 | -
PHTHRDH: NAD-dependent threonine 4-phosphate dehydrogenase | NAD+ + O-Phospho-4-hydroxy-L-threonine ⇌ 2-Amino-3-oxo-4-phosphonooxybutyrate + H+ + NADH | cytosol | 1.1.1.262 | 1169398.3.4672_6.peg | -
AMOPBHL: 4-hydroxythreonine-4-phosphate dehydrogenase | 2-Amino-3-oxo-4-phosphonooxybutyrate + H+ → 3-Amino-2-oxopropyl phosphate + CO2 | cytosol | 1.1.1.262 | WKM_RS00685 or WP_001059575.1 or WKM_RS21295 or WP_000241229.1 | -
PDX5PSYN: pyridoxine 5-phosphate synthase | 3-Amino-2-oxopropyl phosphate + 1-deoxy-D-xylulose 5-phosphate → 2 H2O + H+ + Pyridoxine 5-phosphate + phosphate | cytosol | 2.6.99.2 | 1169398.3.2537.peg | -
PDX5PO: Pyridoxine 5-Phosphate Oxidase | O2 + Pyridoxine 5-phosphate → Hydrogen peroxide + Pyridoxal 5-phosphate | cytosol | 1.4.3.5 | 1169398.3.1508.peg | -
PYDXPP: Pyridoxal 5-Phosphate Phosphatase | H2O + Pyridoxal 5-phosphate → phosphate + Pyridoxal | cytosol | 3.1.3.74 | 1169398.3.664_16.peg | -
PYDXK: Pyridoxal Kinase | ATP + Pyridoxal → ADP + H+ + Pyridoxal 5-phosphate | cytosol | 2.7.1.35 | 1169398.3.1506_11.peg or 1169398.3.2407_11.peg | -
PDX5PO2: pyridoxine 5-phosphate oxidase (anaerboic | NAD+ + Pyridoxine 5-phosphate → H+ + NADH + Pyridoxal 5-phosphate | cytosol | 1.4.3.5 | - | -
POTOR: 4-(phosphonooxy)threonine:NAD oxidoreductase | NAD+ + O-Phospho-4-hydroxy-L-threonine ⇌ 3-Amino-2-oxopropyl phosphate + CO2 + NADH | cytosol | - | WKM_RS21295 or WP_000241229.1 or WP_001059575.1 or WKM_RS00685 | -
PYDAMK: Pyridoxamine Kinase | ATP + Pyridoxamine → ADP + H+ + Pyridoxamine 5-phosphate | cytosol | 2.7.1.35 | (WKM_RS11830 or WKM_RS16425 or WP_001443142.1) or (WKM_RS00930 or WP_000241663.1) | -
PYAM5POr: Pyridoxamine 5-Phosphate Oxidase | H2O + O2 + Pyridoxamine 5-phosphate → Hydrogen peroxide + Ammonium + Pyridoxal 5-phosphate | cytosol | 1.4.3.5 | WKM_RS16415 | -
PYDXNK: Pyridoxine Kinase | ATP + Pyridoxine → ADP + H+ + Pyridoxine 5-phosphate | cytosol | 2.7.1.35 | (WP_001443142.1 or WKM_RS16425 or WKM_RS11830) or (WP_000241663.1 or WKM_RS00930) | -